Lysine biosynthesis in Rubrobacter xylanophilus (strain DSM 9941 / NBRC 16129)
Subsystem of Path2Models BMID000000141687, a genome-scale metabolic model of Rubrobacter xylanophilus (strain DSM 9941 / NBRC 16129). It holds 17 reactions and 32 genes.
The model assigns no subsystems; reactions are grouped by the KEGG pathway of their KEGG reaction, so a group may be only a fragment of its pathway. Arrows are two-way because the pipeline did not curate directions.

- ATP + L-aspartate(1-) <-> 4-phosphonato-L-aspartic acid(2-) + ADP in the intracellular. ATP:L-aspartate 4-phosphotransferase (EC 2.7.2.4), encoded by Rxyl_0098 or Rxyl_1090 or MetaCyc_GH8O_101_MONOMER or MetaCyc_GH8O_1108_MONOMER.
- H(+) + 4-phosphonato-L-aspartic acid(2-) + NADPH <-> L-aspartate 4-semialdehyde + NADP(+) + phosphate in the intracellular. L-Aspartate-4-semialdehyde:NADP+ oxidoreductase (phosphorylating) (EC 1.2.1.11), encoded by Rxyl_1092 or MetaCyc_GH8O_1110_MONOMER.
- H(+) + NADH(2-) + L-aspartate 4-semialdehyde <-> L-homoserine zwitterion + NAD(+) in the intracellular. L-Homoserine:NAD+ oxidoreductase (EC 1.1.1.3), encoded by Rxyl_1091.
- H(+) + L-aspartate 4-semialdehyde + NADPH <-> L-homoserine zwitterion + NADP(+) in the intracellular. L-homoserine:NADP+ oxidoreductase (EC 1.1.1.3), encoded by Rxyl_1091 or MetaCyc_GH8O_1109_MONOMER.
- H(+) + NADPH + (S)-2,3-dihydrodipicolinate <-> (S)-2,3,4,5-tetrahydrodipicolinate(2-) + NADP(+) in the intracellular. 2,3,4,5-Tetrahydrodipicolinate:NADP+ oxidoreductase (EC 1.3.1.26), encoded by Rxyl_0096.
- H(+) + NADH(2-) + (S)-2,3-dihydrodipicolinate <-> (S)-2,3,4,5-tetrahydrodipicolinate(2-) + NAD(+) in the intracellular. 2,3,4,5-Tetrahydrodipicolinate:NAD+ oxidoreductase (EC 1.3.1.26), encoded by Rxyl_0096.
- H2O + (S)-2,3,4,5-tetrahydrodipicolinate(2-) + succinyl-CoA(5-) <-> CoA + L-2-succinylamino-6-oxoheptanedioate(3-) in the intracellular. Succinyl-CoA:2,3,4,5-tetrahydropyridine-2,6-dicarboxylate N-succinyltransferase (EC 2.3.1.117), encoded by Rxyl_0073.
- L-2-succinylamino-6-oxoheptanedioate(3-) + L-glutamate <-> N-(3-carboxylatopropionyl)-LL-2,6-diaminopimelate(2-) + 2-oxoglutarate in the intracellular. N-Succinyl-L-2,6-diaminoheptanedioate:2-oxoglutarate amino-transferase (EC 2.6.1.17), encoded by Rxyl_2888 or MetaCyc_GH8O_77_MONOMER.
- 2-oxoglutarate + L-2-aminoadipate <-> 2-oxoadipate(2-) + L-glutamate in the intracellular. L-2-aminoadipate:2-oxoglutarate aminotransferase (EC 2.6.1.39), encoded by Rxyl_2328.
- succinate(2-) + (2S,6S)-2,6-diaminopimelic acid dizwitterion <-> N-(3-carboxylatopropionyl)-LL-2,6-diaminopimelate(2-) + H2O in the intracellular. N-Succinyl-LL-2,6-diaminoheptanedioate amidohydrolase (EC 3.5.1.18), encoded by Rxyl_0072 or MetaCyc_GH8O_75_MONOMER or MetaCyc_GH8O_1053_MONOMER.
- H(+) + H2O + (S)-2,3,4,5-tetrahydrodipicolinate(2-) <-> (S)-2-amino-6-oxopimelate in the intracellular. R04336 (EC 3.5.99.-), no gene assigned.
- pyruvate + L-aspartate 4-semialdehyde <-> H(+) + H2O + (4S)-4-hydroxy-2,3,4,5-tetrahydro-(2S)-dipicolinate in the intracellular. L-aspartate-4-semialdehyde hydro-lyase [adding pyruvate and cyclizing; (2S,4S)-4-hydroxy-2,3,4,5-tetrahydrodipicolinate-forming] (EC 4.3.3.-, 4.3.3.7), encoded by Rxyl_0097 or Rxyl_0325 or Rxyl_2258 or MetaCyc_GH8O_100_MONOMER or MetaCyc_GH8O_329_MONOMER or MetaCyc_GH8O_2304_MONOMER.
- H(+) + UDP-N-acetylmuramoyl-L-alanyl-D-glutamyl-6-carboxy-L-lysyl-D-alanyl-D-alanine + ADP + phosphate <-> UDP-N-acetylmuramoyl-L-alanyl-D-gamma-glutamyl-meso-2,6-diaminoheptanedioate(4-) + ATP + D-alanyl-D-alanine in the intracellular. UDP-N-acetylmuramoyl-L-alanyl-D-glutamyl-meso-2,6-diaminoheptanedioate:D-alanyl-D-alanine ligase(ADP-forming) (EC 6.3.2.10, 6.3.2.15), encoded by Rxyl_1497 or MetaCyc_GH8O_1522_MONOMER.
- H(+) + UDP-N-acetylmuramoyl-L-alanyl-D-gamma-glutamyl-meso-2,6-diaminoheptanedioate(4-) + ADP + phosphate <-> ATP + meso-2,6-diaminopimelic acid dizwitterion + UDP-N-acetylmuramoyl-L-alanyl-D-glutamate(4-) in the intracellular. UDP-N-acetylmuramoyl-L-alanyl-D-glutamate:(L)-meso-2,6-diaminoheptanedioate gamma-ligase (ADP-forming) (EC 6.3.2.13), encoded by Rxyl_2305 or MetaCyc_GH8O_2355_MONOMER.
- (2S,6S)-2,6-diaminopimelic acid dizwitterion <-> meso-2,6-diaminopimelic acid dizwitterion in the intracellular. LL-2,6-Diaminoheptanedioate 2-epimerase (EC 5.1.1.7), encoded by Rxyl_0095 or MetaCyc_GH8O_98_MONOMER.
- H(+) + meso-2,6-diaminopimelic acid dizwitterion <-> CO(2) + L-lysinium(1+) in the intracellular. meso-2,6-diaminoheptanedioate carboxy-lyase (L-lysine-forming) (EC 4.1.1.20), encoded by Rxyl_0075 or MetaCyc_GH8O_78_MONOMER.
- H2O + but-1-ene-1,2,4-tricarboxylate <-> (2R)-homocitrate in the intracellular. 2-Hydroxybutane-1,2,4-tricarboxylate hydro-lyase (EC 4.2.1.114, 4.2.1.36, 4.2.1.79), encoded by Rxyl_0618 or Rxyl_2824.